iATCC19606 (hzauzqy/Exogenous-Nutrients): Taurine and hypotaurine metabolism
Organism: an organism or community that the file does not name
5 reactions and 6 genes.

1. acetyl-CoA:phosphate acetyltransferase, EC 2.3.1.8
   Orthophosphate + Acetyl-CoA <=> Acetyl phosphate + CoA  (cytoplasm)
   Genes: COBRAProtein60 [PROKKA_00635]

2. ATP:acetate phosphotransferase, EC 2.7.2.1, 2.7.2.15
   ADP + Acetyl phosphate => ATP + Acetate  (cytoplasm)
   Genes: COBRAProtein103 [PROKKA_00634]

3. L-glutamate:NAD+ oxidoreductase (deaminating), EC 1.4.1.2, 1.4.1.3
   L-Glutamate + NAD+ + H2O => NADH + 2-Oxoglutarate + Ammonia + H+  (cytoplasm)
   Genes: COBRAProtein69 [PROKKA_01509] or COBRAProtein68 [PROKKA_00288]

4. Taurine, 2-oxoglutarate:O2 oxidoreductase (sulfite-forming), EC 1.14.11.17
   Taurine + Oxygen + 2-Oxoglutarate => Succinate + Sulfite + Aminoacetaldehyde + CO2  (cytoplasm)
   Genes: COBRAProtein676 [PROKKA_03232]

5. (5-L-glutamyl)-peptide:taurine 5-glutamyltransferase, EC 2.3.2.2
   Taurine + (5-L-Glutamyl)-peptide => Peptide + 5-L-Glutamyl-taurine  (cytoplasm)
   Genes: COBRAProtein149 [PROKKA_00137]